Membrane Lipid Metabolism in Chlorobium phaeobacteroides DSM 266
Subsystem of EMBL GEMs Chlorobium phaeobacteroides DSM 266, a genome-scale metabolic model of Chlorobium phaeobacteroides DSM 266. It holds 12 reactions and 14 genes.
The model file names no subsystems; reactions are grouped by the subsystem or pathway that their identifiers have in BiGG, VMH, KEGG or MetaCyc, so a group may be only a fragment of its pathway.

- Acetyl-CoA + Butanoyl-CoA <=> 3-Oxohexanoyl-CoA + CoA in the cytosol. Acetyl-CoA C-acyltransferase (butanoyl-CoA) (r) (EC 2.3.1.9), no gene assigned.
- Acetyl-CoA + ATP + Bicarbonate => ADP + H+ + Malonyl-CoA + Phosphate in the cytosol. Acetyl-CoA carboxylase (EC 6.4.1.2), encoded by (WP_011745422.1 and WP_011745424.1) or (WP_011744143.1 and WP_011744146.1 and WP_011744933.1 and WP_011745848.1).
- Acyl carrier protein + Malonyl-CoA <=> CoA + Malonyl-[acyl-carrier protein] in the cytosol. Malonyl-CoA-ACP transacylase (EC 2.3.1.86), encoded by WP_011746256.1 or (WP_011746256.1 and WP_011746258.1).
- Acetoacetyl-ACP + 14 H+ + 4 Malonyl-[acyl-carrier protein] + 10 NADPH => 4 Acyl carrier protein + 4 CO2 + Dodecanoyl-ACP (n-C12:0ACP) + 5 H2O + 10 NADP+ in the cytosol. Fatty acid biosynthesis (n-C12:0), encoded by WP_011744564.1 and WP_011744973.1 and WP_011746259.1 and WP_041467207.1.
- Acyl carrier protein + Acetyl-CoA <=> Acetyl-ACP + CoA in the cytosol. Acetyl-CoA ACP transacylase (EC 2.3.1.86), encoded by WP_011746255.1 or WP_011746259.1.
- Acetyl-ACP + H+ + Malonyl-[acyl-carrier protein] => Acyl carrier protein + Acetoacetyl-ACP + CO2 in the cytosol. Beta-ketoacyl-ACP synthase (EC 2.3.1.86), encoded by WP_011744970.1 or WP_011746255.1 or WP_011746259.1.
- Acetoacetyl-ACP + 17 H+ + 5 Malonyl-[acyl-carrier protein] + 12 NADPH => 5 Acyl carrier protein + 5 CO2 + 6 H2O + Myristoyl-ACP (n-C14:0ACP) + 12 NADP+ in the cytosol. Fatty acid biosynthesis (n-C14:0), encoded by WP_011744564.1 and WP_011744973.1 and WP_011746259.1 and WP_041467207.1.
- Acetoacetyl-ACP + 20 H+ + 6 Malonyl-[acyl-carrier protein] + 14 NADPH => 6 Acyl carrier protein + 6 CO2 + 7 H2O + 14 NADP+ + Palmitoyl-ACP (n-C16:0ACP) in the cytosol. Fatty acid biosynthesis (n-C16:0), encoded by WP_011744564.1 and WP_011744973.1 and WP_011746259.1 and WP_041467207.1.
- Dodecanoyl-ACP (n-C12:0ACP) + 2 H+ + Malonyl-[acyl-carrier protein] + NADPH => (R)-3-Hydroxytetradecanoyl-[acyl-carrier protein] + Acyl carrier protein + CO2 + NADP+ in the cytosol. 3-hydroxy-myristoyl-ACP synthesis, encoded by WP_011746259.1 and WP_041467207.1.
- Acetyl-CoA + H+ + Malonyl-[acyl-carrier protein] => Acetoacetyl-ACP + CO2 + CoA in the cytosol. Beta-ketoacyl-ACP synthase (2) (EC 2.3.1.180), encoded by WP_011746255.1 or WP_011746259.1.
- H+ + Malonyl-[acyl-carrier protein] => Acetyl-ACP + CO2 in the cytosol. Malonyl-ACP decarboxylase (EC 4.1.1.87), encoded by WP_011746255.1 or WP_011746259.1.
- Butanoyl-CoA + FAD <=> Crotonoyl-CoA + FADH2 in the cytosol. Acyl-CoA dehydrogenase (butanoyl-CoA) (EC 1.3.99.3), no gene assigned.

Genes: WP_011745422.1, WP_011745424.1, WP_011744143.1, WP_011744146.1, WP_011744933.1, WP_011745848.1, WP_011746255.1, WP_011746259.1, WP_011744564.1, WP_011744973.1, WP_041467207.1, WP_011744970.1, WP_011746256.1, WP_011746258.1